One subsystem of filtered-Reactions.tbl (DriesClose/Validation-PaRMMoSaHN), a genome-scale metabolic model of an organism or community that the file does not name: 5 reactions and 1 gene.

- H+ + O2 + strcoa -> H2O2 + (2E)-Octadecenoyl-CoA in the cytosol. acyl-CoA oxidase (octadecanoyl-CoA), peroxisomal (EC 1.3.3.6), encoded by BPNJPA_01080.
- O2 + Palmitoyl-CoA -> H2O2 + (2E)-Hexadecenoyl-CoA in the cytosol. acyl-CoA oxidase (hexadecanoyl-CoA), peroxisomal (EC 1.3.3.6), encoded by BPNJPA_01080.
- O2 + Myristoyl-CoA -> H2O2 + (2E)-Tetradecenoyl-CoA in the cytosol. acyl-CoA oxidase (EC 1.3.3.6), encoded by BPNJPA_01080.
- O2 + Lauroyl-CoA -> H2O2 + (2E)-Dodecenoyl-CoA in the cytosol. acyl-CoA oxidase (dodecanoyl-CoA), peroxisomal (EC 1.3.3.6), encoded by BPNJPA_01080.
- O2 + Decanoyl-CoA -> H2O2 + (2E)-Decenoyl-CoA in the cytosol. acyl-CoA oxidase (decanoyl-CoA), peroxisomal (EC 1.3.3.6), encoded by BPNJPA_01080.

Subsystem: oleate beta-oxidation (isomerase-dependent, yeast)